Biosynthesis of cofactors - Demequina sp. TMPB413
KEGG pathway dem01240
Organism: Demequina sp. TMPB413 (Prokaryotes > Bacteria > Actinomycetota > Demequina)
Derived from the reference map by orthology, which does not show that the pathway is active here.
Class: Pathway map

Siroheme biosynthesis, glutamyl-tRNA => siroheme (module M00846, complete in this genome)
1) L-Glutamyl-tRNA(Glu) => (S)-4-Amino-5-oxopentanoate. L-Glutamyl-tRNA(Glu) + NADPH + H+ <=> (S)-4-Amino-5-oxopentanoate + tRNA(Glu) + NADP+ (R04109, EC 1.2.1.70). Catalysed by glutamyl-tRNA reductase: LGT36_008675.
2) (S)-4-Amino-5-oxopentanoate => 5-Aminolevulinate. 5-Aminolevulinate <=> (S)-4-Amino-5-oxopentanoate (R02272, EC 5.4.3.8). Catalysed by glutamate-1-semialdehyde 2,1-aminomutase: LGT36_002940.
3) 5-Aminolevulinate => Porphobilinogen. 2 5-Aminolevulinate <=> Porphobilinogen + 2 H2O (R00036, EC 4.2.1.24). Catalysed by porphobilinogen synthase: hemB (LGT36_002935).
4) Porphobilinogen => Hydroxymethylbilane. 4 Porphobilinogen + H2O <=> Hydroxymethylbilane + 4 Ammonia (R00084, EC 2.5.1.61). Catalysed by hydroxymethylbilane synthase: hemC (LGT36_002925).
5) Hydroxymethylbilane => Uroporphyrinogen III. Hydroxymethylbilane <=> Uroporphyrinogen III + H2O (R03165, EC 4.2.1.75). Catalysed by uroporphyrinogen-III synthase: LGT36_002975.
6) Uroporphyrinogen III => Precorrin 2. 2 S-Adenosyl-L-methionine + Uroporphyrinogen III <=> 2 S-Adenosyl-L-homocysteine + Precorrin 2 (R03194, EC 2.1.1.107). Catalysed by uroporphyrin-III C-methyltransferase / precorrin-2 dehydrogenase / sirohydrochlorin ferrochelatase: cobA (LGT36_002970).
7) Precorrin 2 => Sirohydrochlorin. Precorrin 2 + NAD+ <=> Sirohydrochlorin + NADH + H+ (R03947, EC 1.3.1.76). Catalysed by uroporphyrin-III C-methyltransferase / precorrin-2 dehydrogenase / sirohydrochlorin ferrochelatase: cobA.
8) Sirohydrochlorin => Siroheme. Siroheme + 2 H+ <=> Fe2+ + Sirohydrochlorin (R02864, EC 4.99.1.4). Catalysed by uroporphyrin-III C-methyltransferase / precorrin-2 dehydrogenase / sirohydrochlorin ferrochelatase: cobA.

Pyrimidine ribonucleotide biosynthesis, UMP => UDP/UTP,CDP/CTP (module M00052, complete in this genome)
1) UMP <=> UDP. ATP + UMP <=> ADP + UDP (R00158, EC 2.7.4.22). Catalysed by uridylate kinase: pyrH (LGT36_006895).
2) UDP <=> UTP. ATP + UDP <=> ADP + UTP (R00156, EC 2.7.4.6). Catalysed by nucleoside-diphosphate kinase: ndk (LGT36_007100).
3) UTP => CTP. ATP + UTP + Ammonia <=> ADP + Orthophosphate + CTP (R00571, EC 6.3.4.2). Catalysed by CTP synthase: LGT36_005770. Alternatively: ATP + UTP + L-Glutamine + H2O <=> ADP + Orthophosphate + CTP + L-Glutamate (R00573, EC 6.3.4.2). Catalysed by CTP synthase: LGT36_005770.
4) CTP <=> CDP. ATP + CDP <=> ADP + CTP (R00570, EC 2.7.4.6). Catalysed by nucleoside-diphosphate kinase: ndk.

NAD biosynthesis, aspartate => quinolinate => NAD (module M00115, complete in this genome)
1) L-Aspartate => Iminoaspartate. L-Aspartate + Oxygen <=> Iminoaspartate + Hydrogen peroxide (R00481, EC 1.4.3.16). Catalysed by L-aspartate oxidase: LGT36_009430.
2) Iminoaspartate => Quinolinate. Quinolinate + 2 H2O + Orthophosphate <=> Iminoaspartate + Glycerone phosphate (R04292, EC 2.5.1.72). Catalysed by quinolinate synthase: nadA (LGT36_004195).
3) Quinolinate => Nicotinate D-ribonucleotide. Nicotinate D-ribonucleotide + Diphosphate + CO2 <=> Quinolinate + 5-Phospho-alpha-D-ribose 1-diphosphate (R03348, EC 2.4.2.19). Catalysed by nicotinate-nucleotide pyrophosphorylase (carboxylating): nadC (LGT36_009385).
4) Nicotinate D-ribonucleotide => Deamino-NAD+. ATP + Nicotinate D-ribonucleotide <=> Diphosphate + Deamino-NAD+ (R03005, EC 2.7.7.18). Catalysed by nicotinate-nucleotide adenylyltransferase: nadD (LGT36_002730).
5) Deamino-NAD+ => NAD+. ATP + Deamino-NAD+ + L-Glutamine + H2O <=> AMP + Diphosphate + NAD+ + L-Glutamate (R00257, EC 6.3.5.1). Catalysed by NAD+ synthase (glutamine-hydrolysing): LGT36_004045.

Pantothenate biosynthesis, valine/L-aspartate => pantothenate (module M00119, complete in this genome)
1) L-Valine <=> 3-Methyl-2-oxobutanoic acid. L-Valine + 2-Oxoglutarate <=> 3-Methyl-2-oxobutanoic acid + L-Glutamate (R01214, EC 2.6.1.42). Catalysed by branched-chain amino acid aminotransferase: LGT36_002230, LGT36_002335, LGT36_004540.
2) 3-Methyl-2-oxobutanoic acid => 2-Dehydropantoate. 5,10-Methylenetetrahydrofolate + 3-Methyl-2-oxobutanoic acid + H2O <=> Tetrahydrofolate + 2-Dehydropantoate (R01226, EC 2.1.2.11). Catalysed by 3-methyl-2-oxobutanoate hydroxymethyltransferase: panB (LGT36_004040).
3) 2-Dehydropantoate => (R)-Pantoate. (R)-Pantoate + NADP+ <=> 2-Dehydropantoate + NADPH + H+ (R02472, EC 1.1.1.169). Catalysed by 2-dehydropantoate 2-reductase: LGT36_008500.
4) New starting compound: L-Aspartate => beta-Alanine. L-Aspartate <=> beta-Alanine + CO2 (R00489, EC 4.1.1.11). Catalysed by aspartate 1-decarboxylase: LGT36_009440.
5) (R)-Pantoate + beta-Alanine => Pantothenate. ATP + (R)-Pantoate + beta-Alanine <=> AMP + Diphosphate + Pantothenate (R02473, EC 6.3.2.1). Catalysed by pantoate--beta-alanine ligase: panC (LGT36_009445).

Coenzyme A biosynthesis, pantothenate => CoA (module M00120, complete in this genome)
1) Pantothenate => D-4'-Phosphopantothenate. ATP + Pantothenate <=> ADP + D-4'-Phosphopantothenate (R03018, EC 2.7.1.33). Catalysed by type I pantothenate kinase: coaA (LGT36_000470).
2) D-4'-Phosphopantothenate => (R)-4'-Phosphopantothenoyl-L-cysteine. CTP + D-4'-Phosphopantothenate + L-Cysteine <=> CMP + Diphosphate + (R)-4'-Phosphopantothenoyl-L-cysteine (R04231, EC 6.3.2.5). Catalysed by phosphopantothenoylcysteine decarboxylase / phosphopantothenate---cysteine ligase: coaBC (LGT36_004855).
3) (R)-4'-Phosphopantothenoyl-L-cysteine => Pantetheine 4'-phosphate. (R)-4'-Phosphopantothenoyl-L-cysteine <=> Pantetheine 4'-phosphate + CO2 (R03269, EC 4.1.1.36). Catalysed by phosphopantothenoylcysteine decarboxylase / phosphopantothenate---cysteine ligase: coaBC.
4) Pantetheine 4'-phosphate => Dephospho-CoA. ATP + Pantetheine 4'-phosphate <=> Diphosphate + Dephospho-CoA (R03035, EC 2.7.7.3). Catalysed by pantetheine-phosphate adenylyltransferase: coaD (LGT36_002635).
5) Dephospho-CoA => CoA. ATP + Dephospho-CoA <=> ADP + CoA (R00130, EC 2.7.1.24). Catalysed by dephospho-CoA kinase: coaE (LGT36_005340).

Adenine ribonucleotide biosynthesis, IMP => ADP,ATP (module M00049, complete in this genome)
1) IMP => N6-(1,2-Dicarboxyethyl)-AMP. GTP + IMP + L-Aspartate <=> GDP + Orthophosphate + N6-(1,2-Dicarboxyethyl)-AMP (R01135, EC 6.3.4.4). Catalysed by adenylosuccinate synthase: LGT36_010510.
2) N6-(1,2-Dicarboxyethyl)-AMP => AMP. N6-(1,2-Dicarboxyethyl)-AMP <=> Fumarate + AMP (R01083, EC 4.3.2.2). Catalysed by adenylosuccinate lyase: purB (LGT36_012200).
3) AMP => ADP. ATP + AMP <=> 2 ADP (R00127, EC 2.7.4.3). Catalysed by adenylate kinase: LGT36_000375.
4) ADP => ATP. ATP + NDP <=> ADP + Nucleoside triphosphate (R00331, EC 2.7.4.6). Catalysed by nucleoside-diphosphate kinase: ndk.

Lipoic acid biosynthesis, plants and bacteria, octanoyl-ACP => dihydrolipoyl-E2/H (module M00881, complete in this genome)
1) Octanoyl-[acp] => [Lipoyl-carrier protein E2]-N6-octanoyl-L-lysine. Octanoyl-[acp] + Lipoyl-carrier protein E2 <=> [Lipoyl-carrier protein E2]-N6-octanoyl-L-lysine + Acyl-carrier protein (R12427, EC 2.3.1.181). Catalysed by lipoyl(octanoyl) transferase: lipB (LGT36_004130).
2) [Lipoyl-carrier protein E2]-N6-octanoyl-L-lysine => Enzyme N6-(dihydrolipoyl)lysine. [Lipoyl-carrier protein E2]-N6-octanoyl-L-lysine + [Fe-S] cluster scaffold protein carrying a [4Fe-4S]2+ cluster + 2 S-Adenosyl-L-methionine + 2 Reduced [2Fe-2S] ferredoxin + 8 H+ <=> Enzyme N6-(dihydrolipoyl)lysine + [Fe-S] cluster scaffold protein + 2 Hydrogen sulfide + 4 Fe2+ + 2 L-Methionine + 2 5'-Deoxyadenosine + 2 Oxidized [2Fe-2S] ferredoxin (R12423, EC 2.8.1.8). Catalysed by lipoyl synthase: lipA (LGT36_004125).
3) From the substrate of step 1: Octanoyl-[acp] => [Glycine cleavage system H]-N6-octanoyl-L-lysine. Octanoyl-[acp] + Glycine cleavage system H <=> [Glycine cleavage system H]-N6-octanoyl-L-lysine + Acyl-carrier protein (R12428, EC 2.3.1.181). Catalysed by lipoyl(octanoyl) transferase: lipB.
4) [Glycine cleavage system H]-N6-octanoyl-L-lysine => Dihydrolipoylprotein. [Glycine cleavage system H]-N6-octanoyl-L-lysine + [Fe-S] cluster scaffold protein carrying a [4Fe-4S]2+ cluster + 2 S-Adenosyl-L-methionine + 2 Reduced [2Fe-2S] ferredoxin + 8 H+ <=> Dihydrolipoylprotein + [Fe-S] cluster scaffold protein + 2 Hydrogen sulfide + 4 Fe2+ + 2 L-Methionine + 2 5'-Deoxyadenosine + 2 Oxidized [2Fe-2S] ferredoxin (R12424, EC 2.8.1.8). Catalysed by lipoyl synthase: lipA.

Heme biosynthesis, plants and bacteria, glutamate => heme (module M00121, partly present)
1) L-Glutamate => L-Glutamyl-tRNA(Glu). tRNA(Glu) + L-Glutamate + ATP <=> L-Glutamyl-tRNA(Glu) + Diphosphate + AMP (R05578, EC 6.1.1.17). Catalysed by glutamyl-tRNA synthetase: gltX (LGT36_002455).
2) L-Glutamyl-tRNA(Glu) => (S)-4-Amino-5-oxopentanoate. Reaction R04109 (LGT36_008675), as in step 1 of module M00846.
3) (S)-4-Amino-5-oxopentanoate => 5-Aminolevulinate. Reaction R02272 (LGT36_002940), as in step 2 of module M00846.
4) 5-Aminolevulinate => Porphobilinogen. Reaction R00036 (hemB), as in step 3 of module M00846.
5) Porphobilinogen => Hydroxymethylbilane. Reaction R00084 (hemC), as in step 4 of module M00846.
6) Hydroxymethylbilane => Uroporphyrinogen III. Reaction R03165 (LGT36_002975), as in step 5 of module M00846.
7) Uroporphyrinogen III => Coproporphyrinogen III. Uroporphyrinogen III <=> Coproporphyrinogen III + 4 CO2 (R03197, EC 4.1.1.37). Catalysed by uroporphyrinogen decarboxylase: hemE (LGT36_008670).
8) Coproporphyrinogen III => Protoporphyrinogen IX. Reaction R03220 or R06895. No gene is listed for this step.
9) Protoporphyrinogen IX => Protoporphyrin. Protoporphyrinogen IX + 3 Oxygen <=> Protoporphyrin + 3 Hydrogen peroxide (R03222, EC 1.3.3.4). Catalysed by protoporphyrinogen/coproporphyrinogen III oxidase: hemG (LGT36_003820), LGT36_008665. Alternatively: Protoporphyrinogen IX + 3 Quinone <=> Protoporphyrin + 3 Hydroquinone (R09489, EC 1.3.5.3). Catalysed by menaquinone-dependent protoporphyrinogen oxidase: LGT36_004970.
10) Protoporphyrin => Heme. Protoporphyrin + Fe2+ <=> Heme + 2 H+ (R00310, EC 4.98.1.1). Catalysed by protoporphyrin/coproporphyrin ferrochelatase: LGT36_008655.

Riboflavin biosynthesis, plants and bacteria, GTP => riboflavin/FMN/FAD (module M00125, partly present)
1) GTP => 2,5-Diamino-6-(5-phospho-D-ribosylamino)pyrimidin-4(3H)-one. GTP + 4 H2O <=> Formate + 2,5-Diamino-6-(5-phospho-D-ribosylamino)pyrimidin-4(3H)-one + 2 Orthophosphate (R00425, EC 3.5.4.25). Catalysed by 3,4-dihydroxy 2-butanone 4-phosphate synthase / GTP cyclohydrolase II: ribB (LGT36_004900).
2) 2,5-Diamino-6-(5-phospho-D-ribosylamino)pyrimidin-4(3H)-one => 5-Amino-6-(5'-phosphoribosylamino)uracil. 2,5-Diamino-6-(5-phospho-D-ribosylamino)pyrimidin-4(3H)-one + H2O <=> 5-Amino-6-(5'-phosphoribosylamino)uracil + Ammonia (R03459, EC 3.5.4.26). Catalysed by diaminohydroxyphosphoribosylaminopyrimidine deaminase / 5-amino-6-(5-phosphoribosylamino)uracil reductase: ribD (LGT36_004890).
3) 5-Amino-6-(5'-phosphoribosylamino)uracil => 5-Amino-6-(5'-phospho-D-ribitylamino)uracil. 5-Amino-6-(5'-phospho-D-ribitylamino)uracil + NADP+ <=> 5-Amino-6-(5'-phosphoribosylamino)uracil + NADPH + H+ (R03458, EC 1.1.1.193). Catalysed by diaminohydroxyphosphoribosylaminopyrimidine deaminase / 5-amino-6-(5-phosphoribosylamino)uracil reductase: ribD.
4) 5-Amino-6-(5'-phospho-D-ribitylamino)uracil => 5-Amino-6-(1-D-ribitylamino)uracil. Reaction R07280. No gene is listed for this step.
5) New starting compound: D-Ribulose 5-phosphate => L-3,4-Dihydroxybutan-2-one 4-phosphate. D-Ribulose 5-phosphate <=> L-3,4-Dihydroxybutan-2-one 4-phosphate + Formate (R07281, EC 4.1.99.12). Catalysed by 3,4-dihydroxy 2-butanone 4-phosphate synthase / GTP cyclohydrolase II: ribB.
6) 5-Amino-6-(1-D-ribitylamino)uracil + L-3,4-Dihydroxybutan-2-one 4-phosphate => 6,7-Dimethyl-8-(D-ribityl)lumazine. 5-Amino-6-(1-D-ribitylamino)uracil + L-3,4-Dihydroxybutan-2-one 4-phosphate <=> 6,7-Dimethyl-8-(D-ribityl)lumazine + 2 H2O + Orthophosphate (R04457, EC 2.5.1.78). Catalysed by 6,7-dimethyl-8-ribityllumazine synthase: ribH (LGT36_004905).
7) 6,7-Dimethyl-8-(D-ribityl)lumazine => Riboflavin. 2 6,7-Dimethyl-8-(D-ribityl)lumazine <=> Riboflavin + 5-Amino-6-(1-D-ribitylamino)uracil (R00066, EC 2.5.1.9). Catalysed by riboflavin synthase: LGT36_004895.
8) Riboflavin => FMN. ATP + Riboflavin <=> ADP + FMN (R00549, EC 2.7.1.26). Catalysed by riboflavin kinase / FMN adenylyltransferase: LGT36_006780.
9) FMN => FAD. ATP + FMN <=> Diphosphate + FAD (R00161, EC 2.7.7.2). Catalysed by riboflavin kinase / FMN adenylyltransferase: LGT36_006780.

Heme biosynthesis, bacteria, glutamyl-tRNA => coproporphyrin III => heme (module M00926, partly present)
1) L-Glutamyl-tRNA(Glu) => (S)-4-Amino-5-oxopentanoate. Reaction R04109 (LGT36_008675), as in step 1 of module M00846.
2) (S)-4-Amino-5-oxopentanoate => 5-Aminolevulinate. Reaction R02272 (LGT36_002940), as in step 2 of module M00846.
3) 5-Aminolevulinate => Porphobilinogen. Reaction R00036 (hemB), as in step 3 of module M00846.
4) Porphobilinogen => Hydroxymethylbilane. Reaction R00084 (hemC), as in step 4 of module M00846.
5) Hydroxymethylbilane => Uroporphyrinogen III. Reaction R03165 (LGT36_002975), as in step 5 of module M00846.
6) Uroporphyrinogen III => Coproporphyrinogen III. Reaction R03197 (hemE), as in step 7 of module M00121.
7) Coproporphyrinogen III => Coproporphyrin III. Coproporphyrinogen III + 3 Oxygen <=> Coproporphyrin III + 3 Hydrogen peroxide (R04178, EC 1.3.3.15). Catalysed by protoporphyrinogen/coproporphyrinogen III oxidase: hemG, LGT36_008665.
8) Coproporphyrin III => Fe-coproporphyrin III. Fe-coproporphyrin III + 2 H+ <=> Coproporphyrin III + Fe2+ (R11329, EC 4.99.1.9). Catalysed by protoporphyrin/coproporphyrin ferrochelatase: LGT36_008655.
9) Fe-coproporphyrin III => Heme. Reaction R11522. No gene is listed for this step.

De novo pyrimidine biosynthesis, glutamine (+ PRPP) => UMP (module M00051, partly present)
1) L-Glutamine => Carbamoyl phosphate. 2 ATP + L-Glutamine + HCO3- + H2O <=> 2 ADP + Orthophosphate + L-Glutamate + Carbamoyl phosphate (R00575, EC 6.3.5.5). Catalysed by carbamoyl-phosphate synthase large subunit: carB (LGT36_004830); carbamoyl-phosphate synthase small subunit: carA (LGT36_004825).
2) Carbamoyl phosphate => N-Carbamoyl-L-aspartate. Carbamoyl phosphate + L-Aspartate <=> Orthophosphate + N-Carbamoyl-L-aspartate (R01397, EC 2.1.3.2). Catalysed by aspartate carbamoyltransferase catalytic subunit: LGT36_004815.
3) N-Carbamoyl-L-aspartate => (S)-Dihydroorotate. (S)-Dihydroorotate + H2O <=> N-Carbamoyl-L-aspartate (R01993, EC 3.5.2.3). Catalysed by dihydroorotase: LGT36_004820.
4) (S)-Dihydroorotate => Orotate. (S)-Dihydroorotate + Quinone <=> Orotate + Hydroquinone (R01868, EC 1.3.5.2). Catalysed by dihydroorotate dehydrogenase: LGT36_004170.
5) Orotate + 5-Phospho-alpha-D-ribose 1-diphosphate => Orotidine 5'-phosphate. Orotidine 5'-phosphate + Diphosphate <=> Orotate + 5-Phospho-alpha-D-ribose 1-diphosphate (R01870, EC 2.4.2.10). Catalysed by orotate phosphoribosyltransferase: pyrE (LGT36_010570).
6) Orotidine 5'-phosphate => UMP. Orotidine 5'-phosphate <=> UMP + CO2 (R00965, EC 4.1.1.23). Catalysed by orotidine-5'-phosphate decarboxylase: pyrF (LGT36_004835).

Menaquinone biosynthesis, chorismate (+ polyprenyl-PP) => menaquinol (module M00116, partly present)
1) Chorismate <=> Isochorismate. Reaction R01717. No gene is listed for this step.
2) Isochorismate => 2-Succinyl-5-enolpyruvyl-6-hydroxy-3-cyclohexene-1-carboxylate. Isochorismate + 2-Oxoglutarate <=> 2-Succinyl-5-enolpyruvyl-6-hydroxy-3-cyclohexene-1-carboxylate + CO2 (R08165, EC 2.2.1.9). Catalysed by 2-succinyl-5-enolpyruvyl-6-hydroxy-3-cyclohexene-1-carboxylate synthase: menD (LGT36_013850).
3) 2-Succinyl-5-enolpyruvyl-6-hydroxy-3-cyclohexene-1-carboxylate => (1R,6R)-6-Hydroxy-2-succinylcyclohexa-2,4-diene-1-carboxylate. Reaction R08166. No gene is listed for this step.
4) (1R,6R)-6-Hydroxy-2-succinylcyclohexa-2,4-diene-1-carboxylate => 2-Succinylbenzoate. 2-Succinylbenzoate + H2O <=> (1R,6R)-6-Hydroxy-2-succinylcyclohexa-2,4-diene-1-carboxylate (R04031, EC 4.2.1.113). Catalysed by o-succinylbenzoate synthase: menC (LGT36_005840), LGT36_013845.
5) 2-Succinylbenzoate => 2-Succinylbenzoyl-CoA. ATP + 2-Succinylbenzoate + CoA <=> AMP + Diphosphate + 2-Succinylbenzoyl-CoA (R04030, EC 6.2.1.26). Catalysed by o-succinylbenzoate---CoA ligase: LGT36_013830.
6) 2-Succinylbenzoyl-CoA => 1,4-Dihydroxy-2-naphthoyl-CoA. 2-Succinylbenzoyl-CoA <=> 1,4-Dihydroxy-2-naphthoyl-CoA + H2O (R07263, EC 4.1.3.36). Catalysed by naphthoate synthase: LGT36_013840.
7) 1,4-Dihydroxy-2-naphthoyl-CoA => 1,4-Dihydroxy-2-naphthoate. Reaction R07262. No gene is listed for this step.
8) 1,4-Dihydroxy-2-naphthoate + all-trans-Polyprenyl diphosphate => Demethylmenaquinol. all-trans-Polyprenyl diphosphate + 1,4-Dihydroxy-2-naphthoate <=> Demethylmenaquinol + Diphosphate + CO2 (R10757, EC 2.5.1.74). Catalysed by 1,4-dihydroxy-2-naphthoate polyprenyltransferase: LGT36_013825.
9) Demethylmenaquinol => Menaquinol. Reaction R09736. No gene is listed for this step.

Molybdenum cofactor biosynthesis, GTP => molybdenum cofactor (module M00880, partly present)
1) GTP => (8S)-3',8-Cyclo-7,8-dihydroguanosine 5'-triphosphate. GTP + S-Adenosyl-L-methionine + Reduced acceptor <=> (8S)-3',8-Cyclo-7,8-dihydroguanosine 5'-triphosphate + 5'-Deoxyadenosine + L-Methionine + Acceptor (R09394, EC 4.1.99.22). Catalysed by GTP 3',8-cyclase: moaA (LGT36_003120).
2) (8S)-3',8-Cyclo-7,8-dihydroguanosine 5'-triphosphate => Precursor Z. (8S)-3',8-Cyclo-7,8-dihydroguanosine 5'-triphosphate + H2O <=> Precursor Z + Diphosphate (R11372, EC 4.6.1.17). Catalysed by cyclic pyranopterin monophosphate synthase: moaC (LGT36_002995).
3) Precursor Z => Molybdopterin. Precursor Z + 2 Thiocarboxy-[sulfur-carrier protein] <=> Molybdopterin + 2 Sulfur-carrier protein (R09395, EC 2.8.1.12). Catalysed by molybdopterin synthase catalytic subunit: LGT36_003125.
4) Molybdopterin => Adenylated molybdopterin. Reaction R09726. No gene is listed for this step.
5) Adenylated molybdopterin => Molybdoenzyme molybdenum cofactor. Adenylated molybdopterin + Molybdate <=> Molybdoenzyme molybdenum cofactor + AMP + H2O (R09735, EC 2.10.1.1). Catalysed by molybdopterin molybdotransferase: LGT36_002990, LGT36_009050.

C1-unit interconversion, prokaryotes (module M00140, partly present)
1) Tetrahydrofolate => 5,10-Methylenetetrahydrofolate. 5,10-Methylenetetrahydrofolate + Glycine + H2O <=> Tetrahydrofolate + L-Serine (R00945, EC 2.1.2.1). Catalysed by glycine hydroxymethyltransferase: LGT36_000795.
2) 5,10-Methylenetetrahydrofolate <=> 5,10-Methenyltetrahydrofolate. 5,10-Methylenetetrahydrofolate + NADP+ <=> 5,10-Methenyltetrahydrofolate + NADPH (R01220, EC 1.5.1.5). Catalysed by methylenetetrahydrofolate dehydrogenase (NADP+) / methenyltetrahydrofolate cyclohydrolase: LGT36_000800.
3) 5,10-Methenyltetrahydrofolate <=> 10-Formyltetrahydrofolate. 5,10-Methenyltetrahydrofolate + H2O <=> 10-Formyltetrahydrofolate + H+ (R01655, EC 3.5.4.9). Catalysed by methylenetetrahydrofolate dehydrogenase (NADP+) / methenyltetrahydrofolate cyclohydrolase: LGT36_000800.
4) 10-Formyltetrahydrofolate => Tetrahydrofolate. Reaction R00943. No gene is listed for this step.

Further reactions
* Malonyl-[acp] methyl ester => 3-Ketoglutaryl-[acp] methyl ester. Malonyl-[acp] methyl ester + Malonyl-[acyl-carrier protein] <=> 3-Ketoglutaryl-[acp] methyl ester + CO2 + Acyl-carrier protein (R10115, EC 2.3.1.179). Catalysed by 3-oxoacyl-[acyl-carrier-protein] synthase II: fabF (LGT36_003850).
* 3-Ketoglutaryl-[acp] methyl ester => 3-Hydroxyglutaryl-[acp] methyl ester. 3-Ketoglutaryl-[acp] methyl ester + NADPH + H+ <=> 3-Hydroxyglutaryl-[acp] methyl ester + NADP+ (R10116, EC 1.1.1.100). Catalysed by 3-oxoacyl-[acyl-carrier protein] reductase: LGT36_001735, LGT36_005080.
* Glutaryl-[acp] methyl ester => 3-Ketopimeloyl-[acp] methyl ester. Glutaryl-[acp] methyl ester + Malonyl-[acyl-carrier protein] <=> 3-Ketopimeloyl-[acp] methyl ester + CO2 + Acyl-carrier protein (R10119, EC 2.3.1.179). Catalysed by 3-oxoacyl-[acyl-carrier-protein] synthase II: fabF.
* 3-Ketopimeloyl-[acp] methyl ester => 3-Hydroxypimeloyl-[acp] methyl ester. 3-Ketopimeloyl-[acp] methyl ester + NADPH + H+ <=> 3-Hydroxypimeloyl-[acp] methyl ester + NADP+ (R10120, EC 1.1.1.100). Catalysed by 3-oxoacyl-[acyl-carrier protein] reductase: LGT36_001735, LGT36_005080.
* Thiamin monophosphate => Thiamin diphosphate. ATP + Thiamin monophosphate <=> ADP + Thiamin diphosphate (R00617, EC 2.7.4.16). Catalysed by thiamine-monophosphate kinase: LGT36_002590.
* D-Fructose 6-phosphate => D-Mannose 6-phosphate. D-Mannose 6-phosphate <=> D-Fructose 6-phosphate (R00772, EC 5.3.1.8). Catalysed by mannose-6-phosphate isomerase: manA (LGT36_009155).
* 7,8-Dihydroneopterin => 6-(Hydroxymethyl)-7,8-dihydropterin. 7,8-Dihydroneopterin <=> Glycolaldehyde + 6-(Hydroxymethyl)-7,8-dihydropterin (R03504, EC 4.1.2.25). Catalysed by dihydroneopterin aldolase / 2-amino-4-hydroxy-6-hydroxymethyldihydropteridine diphosphokinase: folK (LGT36_009470).
* 6-(Hydroxymethyl)-7,8-dihydropterin => Dihydropteroate. 6-(Hydroxymethyl)-7,8-dihydropterin + 4-Aminobenzoate <=> Dihydropteroate + H2O (R03066, EC 2.5.1.15). Catalysed by dihydropteroate synthase: folP (LGT36_009475).
* 6-Hydroxymethyl-7,8-dihydropterin diphosphate => Dihydropteroate. 6-Hydroxymethyl-7,8-dihydropterin diphosphate + 4-Aminobenzoate <=> Diphosphate + Dihydropteroate (R03067, EC 2.5.1.15). Catalysed by dihydropteroate synthase: folP.
* Dihydropteroate => Dihydrofolate. ATP + Dihydropteroate + L-Glutamate <=> ADP + Orthophosphate + Dihydrofolate (R02237, EC 6.3.2.12, 6.3.2.17). Catalysed by dihydrofolate synthase / folylpolyglutamate synthase: LGT36_007120.
* Dihydrofolate <=> Tetrahydrofolate. Tetrahydrofolate + NAD+ <=> Dihydrofolate + NADH + H+ (R00936, EC 1.5.1.3). Catalysed by dihydrofolate reductase: LGT36_006705.
* Dihydrofolate <=> Tetrahydrofolate. Tetrahydrofolate + NADP+ <=> Dihydrofolate + NADPH + H+ (R00939, EC 1.5.1.3). Catalysed by dihydrofolate reductase: LGT36_006705.
* D-Glucose 1-phosphate => UDP-glucose. UTP + D-Glucose 1-phosphate <=> Diphosphate + UDP-glucose (R00289, EC 2.7.7.9). Catalysed by UTP--glucose-1-phosphate uridylyltransferase: LGT36_012240.
* UDP-glucose => UDP-glucuronate. UDP-glucose + H2O + 2 NAD+ <=> UDP-glucuronate + 2 NADH + 2 H+ (R00286, EC 1.1.1.22). Catalysed by UDPglucose 6-dehydrogenase: LGT36_003440, LGT36_003465, LGT36_009150.
* 2-Oxo-3-hydroxy-4-phosphobutanoate <=> O-Phospho-4-hydroxy-L-threonine. O-Phospho-4-hydroxy-L-threonine + 2-Oxoglutarate <=> 2-Oxo-3-hydroxy-4-phosphobutanoate + L-Glutamate (R05085, EC 2.6.1.52). Catalysed by phosphoserine aminotransferase: serC (LGT36_009160).
* Fe-coproporphyrin III => Heme. Fe-coproporphyrin III + 2 S-Adenosyl-L-methionine <=> Heme + 2 CO2 + 2 5'-Deoxyadenosine + 2 L-Methionine (R12002, EC 1.3.98.6). Catalysed by AdoMet-dependent heme synthase: LGT36_003815.
* D-Ribose 5-phosphate + D-Glyceraldehyde 3-phosphate + L-Glutamine => Pyridoxal phosphate. D-Ribose 5-phosphate + D-Glyceraldehyde 3-phosphate + L-Glutamine <=> Pyridoxal phosphate + L-Glutamate + 3 H2O + Orthophosphate (R10089, EC 4.3.3.6). Catalysed by pyridoxal 5'-phosphate synthase pdxS subunit: pdxS (LGT36_004580); pyridoxal 5'-phosphate synthase pdxT subunit: pdxT (LGT36_004590).
* Chorismate => 4-Amino-4-deoxychorismate. Chorismate + L-Glutamine <=> 4-Amino-4-deoxychorismate + L-Glutamate (R01716, EC 2.6.1.85). Catalysed by para-aminobenzoate synthetase component II: LGT36_011775; para-aminobenzoate synthetase component I: LGT36_004535.
* Phylloquinone => Phylloquinol. Phylloquinone + NADH + H+ <=> Phylloquinol + NAD+ (R03816, EC 1.6.5.2). Catalysed by NAD(P)H dehydrogenase (quinone): LGT36_001495.
* Heme => Heme O. Heme + H2O + trans,trans-Farnesyl diphosphate <=> Heme O + Diphosphate (R07411, EC 2.5.1.141). Catalysed by heme o synthase: LGT36_005245.
* Heme O => Heme A. Heme O + H2O + 2 Acceptor <=> Heme A + 2 Reduced acceptor (R07412, EC 1.17.99.9). Catalysed by heme a synthase: LGT36_005760.
* GTP => 7,8-Dihydroneopterin 3'-triphosphate. GTP + H2O <=> 7,8-Dihydroneopterin 3'-triphosphate + Formate (R00424, EC 3.5.4.16). Catalysed by GTP cyclohydrolase IA: folE (LGT36_009480).
* Menaquinone => Menaquinol. Menaquinone + H+ + NADH <=> Menaquinol + NAD+ (R02964, EC 1.6.5.2). Catalysed by NAD(P)H dehydrogenase (quinone): LGT36_001495.
* NAD+ => NADP+. ATP + NAD+ <=> ADP + NADP+ (R00104, EC 2.7.1.23). Catalysed by NAD+ kinase: LGT36_005790.
* Dihydrofolate <=> Folate. Dihydrofolate + NAD+ <=> Folate + NADH + H+ (R02235, EC 1.5.1.3). Catalysed by dihydrofolate reductase: LGT36_006705.
* Folate => Tetrahydrofolate. Tetrahydrofolate + 2 NAD+ <=> Folate + 2 NADH + 2 H+ (R00937, EC 1.5.1.3). Catalysed by dihydrofolate reductase: LGT36_006705.
* Tetrahydrofolate <=> THF-L-glutamate. ATP + Tetrahydrofolate + L-Glutamate <=> ADP + Orthophosphate + THF-L-glutamate (R00942, EC 6.3.2.17). Catalysed by dihydrofolate synthase / folylpolyglutamate synthase: LGT36_007120.
* Folate => Tetrahydrofolate. Tetrahydrofolate + 2 NADP+ <=> Folate + 2 NADPH + 2 H+ (R00940, EC 1.5.1.3). Catalysed by dihydrofolate reductase: LGT36_006705.
* Dihydrofolate <=> Folate. Dihydrofolate + NADP+ <=> Folate + NADPH + H+ (R02236, EC 1.5.1.3). Catalysed by dihydrofolate reductase: LGT36_006705.
* Enzyme N6-(dihydrolipoyl)lysine <=> Enzyme N6-(lipoyl)lysine. Enzyme N6-(dihydrolipoyl)lysine + NAD+ <=> Enzyme N6-(lipoyl)lysine + NADH + H+ (R07618, EC 1.8.1.4). Catalysed by dihydrolipoyl dehydrogenase: lpdA (LGT36_004155).
* L-Methionine => S-Adenosyl-L-methionine. Orthophosphate + Diphosphate + S-Adenosyl-L-methionine <=> ATP + L-Methionine + H2O (R00177, EC 2.5.1.6). Catalysed by S-adenosylmethionine synthetase: metK (LGT36_004860).
* L-Cysteine => [Enzyme]-S-sulfanylcysteine. [Enzyme]-cysteine + L-Cysteine <=> [Enzyme]-S-sulfanylcysteine + L-Alanine (R07460, EC 2.8.1.7). Catalysed by cysteine desulfurase: LGT36_001725, LGT36_004215.
* Octanoic acid => [Lipoyl-carrier protein E2]-N6-octanoyl-L-lysine. ATP + Octanoic acid + Lipoyl-carrier protein E2 <=> [Lipoyl-carrier protein E2]-N6-octanoyl-L-lysine + AMP + Diphosphate (R12429, EC 6.3.1.20). Catalysed by lipoate---protein ligase: LGT36_002390.
* 7,8-Dihydrobiopterin => Tetrahydrobiopterin. Tetrahydrobiopterin + NADP+ <=> 7,8-Dihydrobiopterin + NADPH + H+ (R11765, EC 1.5.1.3). Catalysed by dihydrofolate reductase: LGT36_006705.
* THF-polyglutamate <=> THF-polyglutamate. ATP + THF-polyglutamate(n) + L-Glutamate <=> ADP + Orthophosphate + THF-polyglutamate(n+1) (R04241, EC 6.3.2.17). Catalysed by dihydrofolate synthase / folylpolyglutamate synthase: LGT36_007120.

Modules complete in this genome
* Adenine ribonucleotide biosynthesis, IMP => ADP,ATP (M00049)
* Pyrimidine ribonucleotide biosynthesis, UMP => UDP/UTP,CDP/CTP (M00052)
* NAD biosynthesis, aspartate => quinolinate => NAD (M00115)
* Pantothenate biosynthesis, valine/L-aspartate => pantothenate (M00119)
* Coenzyme A biosynthesis, pantothenate => CoA (M00120)
* Siroheme biosynthesis, glutamyl-tRNA => siroheme (M00846)
* Lipoic acid biosynthesis, plants and bacteria, octanoyl-ACP => dihydrolipoyl-E2/H (M00881)
* Pyridoxal phosphate biosynthesis, R5P + glyceraldehyde-3P + glutamine => pyridoxal-P (M00916)
